# PreQ0 Metabolism (PW482371)

Organism: Bacteroides sp. 1_1_14
Category: Metabolic
Propagated by homology from PW001893

## Summary
PreQ0 or 7-cyano-7-carbaguanine is biosynthesized by degrading GTP. GTP first interacts with water through a GTP cyclohydrolase resulting in the release of a formate, a hydrogen ion and a 7,8-dihydroneopterin 3'-triphosphate. The latter compound then interacts with water through a 6-carboxy-5,6,7,8-tetrahydropterin synthase resulting in a acetaldehyde, triphosphate, 2 hydrogen ion and 6-carboxy-5,6,7,8-tetrahydropterin. The latter compound then reacts spontaneously with a hydrogen ion resulting in the release of a ammonium molecule and a 7-carboxy-7-deazaguanine. This compound then interacts with ATP and ammonium through 7-cyano-7-deazaguanine synthase resulting in the release of water, phosphate, ADP, hydrogen ion and a 7-cyano-7-carbaguanine. The degradation of 7-cyano-7-deazaguanine can lead to produce a preQ1 or a queuine by reacting with 3 hydrogen ions and 2 NADPH through a 7-cyano-7-deazaguanine reductase. PreQ1 then interacts with a guanine 34 in tRNA through a tRNA-guanine transglycosylase resulting in a release of a guanine and a 7-aminomethyl-7-deazaguanosine 34 in tRNA. This nucleic acid then interacts with SAM through a S-adenosylmethionine tRNA ribosyltransferase-isomerase resulting in a release of a hydrogen ion, L-methionine, adenine and an epoxyqueuosine